A KEGG organism pathway
Organism: Cobetia sp. 4B (Prokaryotes > Bacteria > other Gammaproteobacteria > Cobetia) (part 2 of 3)
Projected from a reference pathway through KEGG orthologs, so not all of it need apply to this organism.

Reaction sequence 14 (genes listed for only part of it):
4) (2S,4S)-4-Hydroxy-2,3,4,5-tetrahydrodipicolinate <=> 2,3,4,5-Tetrahydrodipicolinate. 2,3,4,5-Tetrahydrodipicolinate + NAD+ + H2O <=> (2S,4S)-4-Hydroxy-2,3,4,5-tetrahydrodipicolinate + NADH + H+ (R04198, EC 1.17.1.8). Catalysed by 4-hydroxy-tetrahydrodipicolinate reductase: dapB (H2O77_00670). Alternatively: 2,3,4,5-Tetrahydrodipicolinate + NADP+ + H2O <=> (2S,4S)-4-Hydroxy-2,3,4,5-tetrahydrodipicolinate + NADPH + H+ (R04199, EC 1.17.1.8). Catalysed by 4-hydroxy-tetrahydrodipicolinate reductase: dapB.
5) 2,3,4,5-Tetrahydrodipicolinate <=> LL-2,6-Diaminoheptanedioate. Reaction R07613. No gene is listed for this step.
6) LL-2,6-Diaminoheptanedioate <=> meso-2,6-Diaminoheptanedioate (R02735, EC 5.1.1.7). Catalysed by diaminopimelate epimerase: dapF (H2O77_00545).
7) meso-2,6-Diaminoheptanedioate <=> L-Lysine. meso-2,6-Diaminoheptanedioate <=> L-Lysine + CO2 (R00451, EC 4.1.1.20). Catalysed by diaminopimelate decarboxylase: lysA (H2O77_00550).

Reaction sequence 15 (genes listed for only part of it):
1) Acetyl-CoA + Oxaloacetate <=> Citrate. Citrate + CoA <=> Acetyl-CoA + H2O + Oxaloacetate (R00351, EC 2.3.3.1, 2.3.3.5). Catalysed by citrate synthase: gltA (H2O77_02515); 2-methylcitrate synthase: prpC (H2O77_02820).
2) Citrate <=> cis-Aconitate. Citrate <=> cis-Aconitate + H2O (R01325, EC 4.2.1.3). Catalysed by aconitate hydratase: acnA (H2O77_16055); aconitate hydratase 2 / 2-methylisocitrate dehydratase: acnB (H2O77_12770).
3) cis-Aconitate <=> Isocitrate. Isocitrate <=> cis-Aconitate + H2O (R01900, EC 4.2.1.3). Catalysed by aconitate hydratase: acnA; aconitate hydratase 2 / 2-methylisocitrate dehydratase: acnB.
4) Isocitrate <=> Glyoxylate. Isocitrate <=> Succinate + Glyoxylate (R00479, EC 4.1.3.1). Catalysed by isocitrate/methylisocitrate lyase: aceA (H2O77_14020).
5) Acetyl-CoA + Glyoxylate <=> (S)-Malate. (S)-Malate + CoA <=> Acetyl-CoA + H2O + Glyoxylate (R00472, EC 2.3.3.9). Catalysed by malate synthase: H2O77_00380.
6) (S)-Malate <=> Oxaloacetate. Reaction R00342. No gene is listed for this step.

Reaction sequence 16 (genes listed for only part of it):
1) Ammonia <=> L-Glutamine. ATP + L-Glutamate + Ammonia <=> ADP + Orthophosphate + L-Glutamine (R00253, EC 6.3.1.2). Catalysed by glutamine synthetase: H2O77_03305, H2O77_03320, glnA (H2O77_17285).
2) L-Glutamine <=> Carbamoyl phosphate. 2 ATP + L-Glutamine + HCO3- + H2O <=> 2 ADP + Orthophosphate + L-Glutamate + Carbamoyl phosphate (R00575, EC 6.3.5.5). Catalysed by carbamoyl-phosphate synthase large subunit: carB (H2O77_00680); carbamoyl-phosphate synthase small subunit: carA (H2O77_00675).
3) Carbamoyl phosphate <=> L-Citrulline. Carbamoyl phosphate + L-Ornithine <=> Orthophosphate + L-Citrulline (R01398, EC 2.1.3.3). Catalysed by ornithine carbamoyltransferase: argF (H2O77_13100).
4) L-Citrulline <=> N-(L-Arginino)succinate. ATP + L-Citrulline + L-Aspartate <=> AMP + Diphosphate + N-(L-Arginino)succinate (R01954, EC 6.3.4.5). Catalysed by argininosuccinate synthase: H2O77_13085.
5) N-(L-Arginino)succinate <=> L-Arginine. N-(L-Arginino)succinate <=> Fumarate + L-Arginine (R01086, EC 4.3.2.1). Catalysed by argininosuccinate lyase: argH (H2O77_00560).
6) L-Arginine <=> CO2 + Ammonia. Reaction R13308. No gene is listed for this step.

Reaction sequence 17:
1) Dimethylallyl diphosphate + Isopentenyl diphosphate <=> Geranyl diphosphate. Dimethylallyl diphosphate + Isopentenyl diphosphate <=> Diphosphate + Geranyl diphosphate (R01658, EC 2.5.1.1). Catalysed by geranylgeranyl diphosphate synthase, type II: H2O77_00240.
2) Geranyl diphosphate + Isopentenyl diphosphate <=> trans,trans-Farnesyl diphosphate. Geranyl diphosphate + Isopentenyl diphosphate <=> Diphosphate + trans,trans-Farnesyl diphosphate (R02003, EC 2.5.1.10). Catalysed by geranylgeranyl diphosphate synthase, type II: H2O77_00240.
3) trans,trans-Farnesyl diphosphate + Isopentenyl diphosphate <=> Geranylgeranyl diphosphate. trans,trans-Farnesyl diphosphate + Isopentenyl diphosphate <=> Diphosphate + Geranylgeranyl diphosphate (R02061, EC 2.5.1.29). Catalysed by geranylgeranyl diphosphate synthase, type II: H2O77_00240.

Reaction sequence 18 (genes listed for only part of it):
1) D-Glucose 1-phosphate <=> dTDP-glucose. dTTP + D-Glucose 1-phosphate <=> Diphosphate + dTDP-glucose (R02328, EC 2.7.7.24). Catalysed by glucose-1-phosphate thymidylyltransferase: rfbA (H2O77_10920).
2) dTDP-glucose <=> dTDP-4-oxo-6-deoxy-D-glucose. dTDP-glucose <=> dTDP-4-oxo-6-deoxy-D-glucose + H2O (R06513, EC 4.2.1.46). Catalysed by dTDP-glucose 4,6-dehydratase: rfbB (H2O77_10925).
3) dTDP-4-oxo-6-deoxy-D-glucose <=> dTDP-4-dehydro-beta-L-rhamnose. Reaction R06514. No gene is listed for this step.
4) dTDP-4-dehydro-beta-L-rhamnose <=> dTDP-L-rhamnose. dTDP-L-rhamnose + NADP+ <=> dTDP-4-dehydro-beta-L-rhamnose + NADPH + H+ (R02777, EC 1.1.1.133). Catalysed by dTDP-4-dehydrorhamnose reductase: H2O77_16830.

Reaction sequence 19 (genes listed for only part of it):
1) Chorismate <=> Prephenate (R01715, EC 5.4.99.5). Catalysed by chorismate mutase / prephenate dehydratase: pheA (H2O77_13735).
2) Prephenate <=> L-Arogenate. Reaction R01731. No gene is listed for this step.
3) L-Arogenate <=> L-Tyrosine. L-Arogenate + NAD+ <=> L-Tyrosine + CO2 + NADH + H+ (R00732, EC 1.3.1.43). Catalysed by cyclohexadieny/prephenate dehydrogenase / 3-phosphoshikimate 1-carboxyvinyltransferase: H2O77_13730.

Further reactions:
3-Oxo-OPC8-CoA <=> OPC6-CoA. OPC6-CoA + Acetyl-CoA <=> CoA + 3-Oxo-OPC8-CoA (R07891, EC 2.3.1.16). Catalysed by acetyl-CoA acyltransferase: fadA (H2O77_02965).
3-Oxo-OPC6-CoA <=> OPC4-CoA. OPC4-CoA + Acetyl-CoA <=> CoA + 3-Oxo-OPC6-CoA (R07895, EC 2.3.1.16). Catalysed by acetyl-CoA acyltransferase: fadA.
3-Oxo-OPC4-CoA <=> (+)-7-Isojasmonic acid CoA. (+)-7-Isojasmonic acid CoA + Acetyl-CoA <=> CoA + 3-Oxo-OPC4-CoA (R07899, EC 2.3.1.16). Catalysed by acetyl-CoA acyltransferase: fadA.
Acetyl-CoA <=> Acetoacetyl-CoA. 2 Acetyl-CoA <=> CoA + Acetoacetyl-CoA (R00238, EC 2.3.1.16, 2.3.1.9). Catalysed by acetyl-CoA C-acetyltransferase: H2O77_00770, H2O77_02750; acetyl-CoA acyltransferase: fadA.
trans-Anhydromevalonate 5-phosphate <=> Isopentenyl phosphate. trans-Anhydromevalonate 5-phosphate <=> Isopentenyl phosphate + CO2 (R12895, EC 4.1.1.126). Catalysed by flavin prenyltransferase: H2O77_04090.
2-Phosphoglycolate <=> Glycolate. 2-Phosphoglycolate + H2O <=> Glycolate + Orthophosphate (R01334, EC 3.1.3.18). Catalysed by phosphoglycolate phosphatase: H2O77_03075, H2O77_04420, H2O77_07445.
Glycolate + Oxygen <=> Glyoxylate + Hydrogen peroxide (R00475, EC 1.1.3.15). Catalysed by glycolate dehydrogenase FAD-linked subunit: glcD (H2O77_06020); glycolate dehydrogenase FAD-binding subunit: glcE (H2O77_06015); glycolate dehydrogenase iron-sulfur subunit: glcF (H2O77_06010).
Hydrogen peroxide <=> Oxygen. 2 Hydrogen peroxide <=> Oxygen + 2 H2O (R00009, EC 1.11.1.6). Catalysed by catalase: katE (H2O77_02655), H2O77_02660, H2O77_10810.
Glycine <=> L-Serine. 5,10-Methylenetetrahydrofolate + Glycine + H2O <=> Tetrahydrofolate + L-Serine (R00945, EC 2.1.2.1). Catalysed by glycine hydroxymethyltransferase: H2O77_02220, H2O77_13315.
Hydroxypyruvate <=> D-Glycerate. D-Glycerate + NAD+ <=> Hydroxypyruvate + NADH + H+ (R01388, EC 1.1.1.29, 1.1.1.81). Catalysed by glycerate dehydrogenase: H2O77_08780; glyoxylate/hydroxypyruvate reductase: H2O77_07825, H2O77_14440.
Hydroxypyruvate <=> D-Glycerate. D-Glycerate + NADP+ <=> Hydroxypyruvate + NADPH + H+ (R01392, EC 1.1.1.79, 1.1.1.81). Catalysed by glyoxylate/hydroxypyruvate reductase: H2O77_07825, H2O77_14440.
Glycine <=> Ammonia. Glycine + Tetrahydrofolate + NAD+ <=> 5,10-Methylenetetrahydrofolate + Ammonia + CO2 + NADH + H+ (R01221, EC 1.4.1.27). Catalysed by glycine cleavage system P protein (glycine dehydrogenase): gcvP (H2O77_06125); dihydrolipoyl dehydrogenase: lpdA (H2O77_02550), H2O77_06045; glycine cleavage system T protein (aminomethyltransferase): gcvT (H2O77_06140), H2O77_07425; glycine cleavage system H protein: gcvH (H2O77_06130).
Demethylmenaquinol <=> Menaquinol. Demethylmenaquinol + S-Adenosyl-L-methionine <=> Menaquinol + S-Adenosyl-L-homocysteine (R09736, EC 2.1.1.163). Catalysed by demethylmenaquinone methyltransferase / 2-methoxy-6-polyprenyl-1,4-benzoquinol methylase: ubiE.
D-Mannose 6-phosphate <=> D-Mannose 1-phosphate (R01818, EC 5.4.2.8). Catalysed by phosphomannomutase / phosphoglucomutase: H2O77_16125.
D-Mannose 1-phosphate <=> GDP-mannose. GTP + D-Mannose 1-phosphate <=> Diphosphate + GDP-mannose (R00885, EC 2.7.7.13). Catalysed by mannose-1-phosphate guanylyltransferase: H2O77_10960.
Anthraniloyl-CoA <=> 2-Methylquinolin-4-ol. Anthraniloyl-CoA + 2 Malonyl-CoA <=> 2-Methylquinolin-4-ol + 3 CO2 + 3 CoA (R12049, EC 2.3.1.-). Catalysed by acyl carrier protein: acpP (H2O77_04460), H2O77_13785, H2O77_13790.
Indoleglycerol phosphate <=> Indole. Indoleglycerol phosphate <=> Indole + D-Glyceraldehyde 3-phosphate (R02340, EC 4.2.1.20). Catalysed by tryptophan synthase alpha chain: H2O77_05155; tryptophan synthase beta chain: trpB.
L-Methionine <=> S-Adenosyl-L-methionine. Orthophosphate + Diphosphate + S-Adenosyl-L-methionine <=> ATP + L-Methionine + H2O (R00177, EC 2.5.1.6). Catalysed by S-adenosylmethionine synthetase: H2O77_17215.
Prephenate <=> Phenylpyruvate. Prephenate <=> Phenylpyruvate + H2O + CO2 (R01373, EC 4.2.1.51, 4.2.1.91). Catalysed by cyclohexadienyl dehydratase: H2O77_05010; chorismate mutase / prephenate dehydratase: pheA.
Phenylpyruvate <=> L-Phenylalanine. L-Phenylalanine + 2-Oxoglutarate <=> Phenylpyruvate + L-Glutamate (R00694, EC 2.6.1.1, 2.6.1.9). Catalysed by aspartate aminotransferase: H2O77_12600; histidinol-phosphate aminotransferase: H2O77_00365, H2O77_00915, H2O77_07340.
L-Arogenate <=> L-Phenylalanine. L-Arogenate <=> L-Phenylalanine + H2O + CO2 (R00691, EC 4.2.1.51, 4.2.1.91). Catalysed by cyclohexadienyl dehydratase: H2O77_05010; chorismate mutase / prephenate dehydratase: pheA.
L-Lysine <=> Cadaverine. L-Lysine <=> Cadaverine + CO2 (R00462, EC 4.1.1.18). Catalysed by lysine decarboxylase: H2O77_02280.
Cadaverine => N-Hydroxycadaverine. Cadaverine + FADH2 + Oxygen <=> N-Hydroxycadaverine + FAD + H2O (R13598, EC 1.14.13.-). Catalysed by putrescine/cadaverine/1,3-diaminopropane N-hydroxylase: H2O77_02275.
L-Glutamate + L-Cysteine => gamma-L-Glutamyl-L-cysteine. ATP + L-Glutamate + L-Cysteine <=> ADP + Orthophosphate + gamma-L-Glutamyl-L-cysteine (R00894, EC 6.3.2.2). Catalysed by glutamate---cysteine ligase: H2O77_13675.
trans,trans-Farnesyl diphosphate <=> di-trans,poly-cis-Undecaprenyl diphosphate. trans,trans-Farnesyl diphosphate + 8 Isopentenyl diphosphate <=> di-trans,poly-cis-Undecaprenyl diphosphate + 8 Diphosphate (R06447, EC 2.5.1.31). Catalysed by undecaprenyl diphosphate synthase: uppS (H2O77_15970).
trans,trans-Farnesyl diphosphate <=> all-trans-Octaprenyl diphosphate. trans,trans-Farnesyl diphosphate + 5 Isopentenyl diphosphate <=> all-trans-Octaprenyl diphosphate + 5 Diphosphate (R09248, EC 2.5.1.90). Catalysed by octaprenyl-diphosphate synthase: ispB (H2O77_16720).
Acyl-carrier protein + Malonyl-CoA <=> Malonyl-[acyl-carrier protein]. Malonyl-CoA + Acyl-carrier protein <=> CoA + Malonyl-[acyl-carrier protein] (R01626, EC 2.3.1.39). Catalysed by [acyl-carrier-protein] S-malonyltransferase: fabD (H2O77_04450).
Acetyl-CoA <=> Malonyl-CoA. ATP + Acetyl-CoA + HCO3- <=> ADP + Orthophosphate + Malonyl-CoA (R00742, EC 6.4.1.2). Catalysed by acetyl-CoA carboxylase, biotin carboxylase subunit: accC (H2O77_04040); acetyl-CoA carboxylase carboxyl transferase subunit alpha: accA (H2O77_15910); acetyl-CoA carboxylase carboxyl transferase subunit beta: H2O77_05090; acetyl-CoA carboxylase biotin carboxyl carrier protein: H2O77_04045.
Acetaldehyde <=> Acetate. Acetaldehyde + NAD+ + H2O <=> Acetate + NADH + H+ (R00710, EC 1.2.1.3). Catalysed by aldehyde dehydrogenase (NAD+): H2O77_07070, H2O77_10600.
Acetate <=> Acetyl-CoA. ATP + Acetate + CoA <=> AMP + Diphosphate + Acetyl-CoA (R00235, EC 6.2.1.1). Catalysed by acetyl-CoA synthetase: H2O77_02760, acs (H2O77_15065).
Propanoyl-CoA + Acetyl-CoA <=> 2-Methylacetoacetyl-CoA. Propanoyl-CoA + Acetyl-CoA <=> CoA + 2-Methylacetoacetyl-CoA (R00927, EC 2.3.1.16). Catalysed by acetyl-CoA acyltransferase: fadA.
Acetaldehyde <=> Acetate. Acetaldehyde + NADP+ + H2O <=> Acetate + NADPH + H+ (R00711, EC 1.2.1.-). Catalysed by aldehyde dehydrogenase: H2O77_02410.
Malonyl-CoA <=> Dodecanoyl-[acyl-carrier protein]. Malonyl-CoA + Acetyl-CoA <=> Dodecanoyl-[acyl-carrier protein] (R11671). Catalysed by 3-oxoacyl-[acyl-carrier protein] reductase: H2O77_01110, H2O77_04200, fabG (H2O77_04455), H2O77_10670, H2O77_13690, fabG (H2O77_13855); [acyl-carrier-protein] S-malonyltransferase: fabD.
L-Aspartate <=> Oxaloacetate. L-Aspartate + 2-Oxoglutarate <=> Oxaloacetate + L-Glutamate (R00355, EC 2.6.1.1). Catalysed by aspartate aminotransferase: H2O77_12600.
Oxaloacetate <=> Phosphoenolpyruvate. ATP + Oxaloacetate <=> ADP + Phosphoenolpyruvate + CO2 (R00341, EC 4.1.1.49). Catalysed by phosphoenolpyruvate carboxykinase (ATP): H2O77_13175.
Pyruvate <=> Phosphoenolpyruvate. ATP + Pyruvate + H2O <=> AMP + Phosphoenolpyruvate + Orthophosphate (R00199, EC 2.7.9.2). Catalysed by pyruvate, water dikinase: ppsA (H2O77_12790).
Pyruvate <=> Phosphoenolpyruvate. ATP + Pyruvate <=> ADP + Phosphoenolpyruvate (R00200, EC 2.7.1.40). Catalysed by pyruvate kinase: pyk (H2O77_04220).
Pyruvate <=> Acetyl-CoA. Pyruvate + CoA + NAD+ <=> Acetyl-CoA + CO2 + NADH + H+ (R00209, EC 1.2.1.104). Catalysed by pyruvate dehydrogenase E1 component: aceE (H2O77_15120); dihydrolipoyl dehydrogenase: lpdA, H2O77_06045; pyruvate dehydrogenase E2 component (dihydrolipoyllysine-residue acetyltransferase): aceF (H2O77_15115).
4-Coumarate <=> 4-Hydroxystyrene. 4-Coumarate <=> 4-Hydroxystyrene + CO2 (R02952, EC 4.1.1.102). Catalysed by flavin prenyltransferase: H2O77_04090.
L-Tyrosine <=> 3-(4-Hydroxyphenyl)pyruvate. L-Tyrosine + 2-Oxoglutarate <=> 3-(4-Hydroxyphenyl)pyruvate + L-Glutamate (R00734, EC 2.6.1.1, 2.6.1.9). Catalysed by aspartate aminotransferase: H2O77_12600; histidinol-phosphate aminotransferase: H2O77_00365, H2O77_00915, H2O77_07340.
Dimethylallyl diphosphate <=> tRNA containing 6-isopentenyladenosine. Dimethylallyl diphosphate + tRNA adenine <=> Diphosphate + tRNA containing 6-isopentenyladenosine (R01122, EC 2.5.1.75). Catalysed by tRNA dimethylallyltransferase: miaA (H2O77_05590).
Dimethylallyl diphosphate <=> 1-Hydroxy-2-methyl-2-butenyl 4-diphosphate. Dimethylallyl diphosphate + 2 Oxidized ferredoxin + H2O <=> 1-Hydroxy-2-methyl-2-butenyl 4-diphosphate + 2 Reduced ferredoxin + 2 H+ (R08210, EC 1.17.7.4). Catalysed by 4-hydroxy-3-methylbut-2-en-1-yl diphosphate reductase: ispH.
Menaquinone <=> Menaquinol. Menaquinone + H+ + NADH <=> Menaquinol + NAD+ (R02964, EC 1.6.5.2). Catalysed by NAD(P)H dehydrogenase (quinone): wrbA (H2O77_08655).
Phylloquinol <=> Phylloquinone. Phylloquinone + NADH + H+ <=> Phylloquinol + NAD+ (R03816, EC 1.6.5.2). Catalysed by NAD(P)H dehydrogenase (quinone): wrbA.
Diacetyl <=> (S)-Acetoin. Diacetyl + NADH + H+ <=> (S)-Acetoin + NAD+ (R09078, EC 1.1.1.304). Catalysed by meso-butanediol dehydrogenase / (S,S)-butanediol dehydrogenase / diacetyl reductase: H2O77_06515.
L-Valine <=> 3-Methyl-2-oxobutanoic acid. L-Valine + Pyruvate <=> 3-Methyl-2-oxobutanoic acid + L-Alanine (R01215, EC 2.6.1.66). Catalysed by alanine-synthesizing transaminase: H2O77_14320.
2-Oxoglutarate <=> Succinyl-CoA. 2-Oxoglutarate + CoA + NAD+ <=> Succinyl-CoA + CO2 + NADH + H+ (R08549, EC 1.2.1.105). Catalysed by 2-oxoglutarate dehydrogenase E1 component: H2O77_02540; dihydrolipoyl dehydrogenase: lpdA, H2O77_06045; 2-oxoglutarate dehydrogenase E2 component (dihydrolipoamide succinyltransferase): odhB (H2O77_02545).
L-Glutamate <=> 2-Oxoglutarate. 2 L-Glutamate + NADP+ <=> L-Glutamine + 2-Oxoglutarate + NADPH + H+ (R00114, EC 1.4.1.13). Catalysed by glutamate synthase (NADPH) large chain: gltB (H2O77_15715); glutamate synthase (NADPH) small chain: H2O77_15710.
L-Glutamate <=> L-Glutamyl 5-phosphate. ATP + L-Glutamate <=> ADP + L-Glutamyl 5-phosphate (R00239, EC 2.7.2.11). Catalysed by glutamate 5-kinase: H2O77_16700.
L-Glutamate <=> N-Acetyl-L-glutamate. Acetyl-CoA + L-Glutamate <=> CoA + N-Acetyl-L-glutamate (R00259, EC 2.3.1.1). Catalysed by glutamate N-acetyltransferase / amino-acid N-acetyltransferase: argJ (H2O77_03685); amino-acid N-acetyltransferase: argA (H2O77_01930); N-acetylglutamate synthase: H2O77_15600.
N-Acetyl-L-glutamate <=> N-Acetyl-L-glutamate 5-phosphate. ATP + N-Acetyl-L-glutamate <=> ADP + N-Acetyl-L-glutamate 5-phosphate (R02649, EC 2.7.2.8). Catalysed by acetylglutamate kinase: argB (H2O77_16130).
L-Glutamate + L-Aspartate 4-semialdehyde <=> 2-Oxoglutarate + L-2,4-Diaminobutanoate (R06977, EC 2.6.1.76). Catalysed by diaminobutyrate-2-oxoglutarate transaminase: ectB (H2O77_09075).
Uroporphyrinogen I <=> Coproporphyrinogen I. Uroporphyrinogen I <=> Coproporphyrinogen I + 4 CO2 (R04972, EC 4.1.1.37). Catalysed by uroporphyrinogen decarboxylase: hemE.
Heme <=> Heme O. Heme + H2O + trans,trans-Farnesyl diphosphate <=> Heme O + Diphosphate (R07411, EC 2.5.1.141). Catalysed by heme o synthase: cyoE (H2O77_02195).
Heme O <=> Heme A. Heme O + H2O + 2 Acceptor <=> Heme A + 2 Reduced acceptor (R07412, EC 1.17.99.9). Catalysed by heme a synthase: H2O77_04810.
3-Phospho-D-glycerate <=> 3-Phospho-D-glyceroyl phosphate. ATP + 3-Phospho-D-glycerate <=> ADP + 3-Phospho-D-glyceroyl phosphate (R01512, EC 2.7.2.3). Catalysed by phosphoglycerate kinase: H2O77_17230.
3-Phospho-D-glycerate <=> 3-Phosphonooxypyruvate. 3-Phospho-D-glycerate + NAD+ <=> 3-Phosphonooxypyruvate + NADH + H+ (R01513, EC 1.1.1.95). Catalysed by D-3-phosphoglycerate dehydrogenase / 2-oxoglutarate reductase: serA (H2O77_00230), H2O77_11260.
L-Serine <=> Pyruvate. L-Serine <=> Pyruvate + Ammonia (R00220, EC 4.3.1.17, 4.3.1.19). Catalysed by L-serine dehydratase: H2O77_15370; threonine dehydratase: ilvA (H2O77_00120), H2O77_13915.
L-Serine <=> O-Phospho-L-serine. O-Phospho-L-serine + H2O <=> L-Serine + Orthophosphate (R00582, EC 3.1.3.3). Catalysed by phosphoserine phosphatase: serB (H2O77_05505).
O-Phospho-L-serine <=> 3-Phosphonooxypyruvate. O-Phospho-L-serine + 2-Oxoglutarate <=> 3-Phosphonooxypyruvate + L-Glutamate (R04173, EC 2.6.1.52). Catalysed by phosphoserine aminotransferase: serC (H2O77_13740).
L-Cystathionine <=> L-Homocysteine. L-Cystathionine + H2O <=> L-Homocysteine + Ammonia + Pyruvate (R01286, EC 4.4.1.13). Catalysed by cysteine-S-conjugate beta-lyase: H2O77_16415.
L-Homocysteine <=> L-Methionine. 5-Methyltetrahydrofolate + L-Homocysteine <=> Tetrahydrofolate + L-Methionine (R00946, EC 2.1.1.13). Catalysed by 5-methyltetrahydrofolate--homocysteine methyltransferase: metH (H2O77_09095).
2-(2'-Methylthio)ethylmalic acid <=> 3-(2'-Methylthio)ethylmalic acid (R08620, EC 4.2.1.170). Catalysed by 3-isopropylmalate/(R)-2-methylmalate dehydratase large subunit: leuC.
2-Oxo-5-methylthiopentanoic acid <=> Homomethionine. 2-Oxo-5-methylthiopentanoic acid + L-Amino acid <=> Homomethionine + 2-Oxo acid (R08622, EC 2.6.1.-). Catalysed by branched-chain amino acid aminotransferase: H2O77_01370.
L-Homocysteine <=> L-Methionine. 5-Methyltetrahydropteroyltri-L-glutamate + L-Homocysteine <=> Tetrahydropteroyltri-L-glutamate + L-Methionine (R04405, EC 2.1.1.14). Catalysed by 5-methyltetrahydropteroyltriglutamate--homocysteine methyltransferase: H2O77_06495.
L-Homocysteine <=> L-Methionine. S-Methyl-L-methionine + L-Homocysteine <=> 2 L-Methionine (R11063, EC 2.1.1.10). Catalysed by homocysteine S-methyltransferase: mmuM (H2O77_09640).
D-Glycerate <=> 2-Phospho-D-glycerate. D-Glycerate + ATP <=> 2-Phospho-D-glycerate + ADP (R08572, EC 2.7.1.165). Catalysed by glycerate 2-kinase: H2O77_12090.
2-Phospho-D-glycerate <=> Phosphoenolpyruvate. 2-Phospho-D-glycerate <=> Phosphoenolpyruvate + H2O (R00658, EC 4.2.1.11). Catalysed by enolase 1/2/3: eno (H2O77_15695).
2-Phospho-D-glycerate <=> 3-Phospho-D-glycerate (R01518, EC 5.4.2.12). Catalysed by 2,3-bisphosphoglycerate-independent phosphoglycerate mutase: H2O77_00170.
Ammonia <=> L-Glutamine. L-Glutamine + H2O <=> L-Glutamate + Ammonia (R00256, EC 3.5.1.2, 6.3.5.5). Catalysed by glutaminase: glsB (H2O77_04005); carbamoyl-phosphate synthase large subunit: carB; carbamoyl-phosphate synthase small subunit: carA.
L-Proline <=> (S)-1-Pyrroline-5-carboxylate. L-Proline + NAD+ <=> (S)-1-Pyrroline-5-carboxylate + NADH + H+ (R01248, EC 1.5.1.2). Catalysed by pyrroline-5-carboxylate reductase: H2O77_00865, H2O77_03900.
L-Proline <=> (S)-1-Pyrroline-5-carboxylate. L-Proline + NADP+ <=> (S)-1-Pyrroline-5-carboxylate + NADPH + H+ (R01251, EC 1.5.1.2). Catalysed by pyrroline-5-carboxylate reductase: H2O77_00865, H2O77_03900.
L-Proline <=> (S)-1-Pyrroline-5-carboxylate. L-Proline + Quinone <=> (S)-1-Pyrroline-5-carboxylate + Hydroquinone (R01253, EC 1.5.5.2). Catalysed by RHH-type transcriptional regulator, proline utilization regulon repressor / proline dehydrogenase / delta 1-pyrroline-5-carboxylate dehydrogenase: putA (H2O77_05860).
ATP + Glycerol <=> ADP + sn-Glycerol 3-phosphate (R00847, EC 2.7.1.30). Catalysed by glycerol kinase: glpK (H2O77_12370).
ATP + Glycerone <=> ADP + Glycerone phosphate (R01011, EC 2.7.1.29). Catalysed by glycerone kinase: H2O77_13065.
Links D-Glyceraldehyde and D-Glycerate. D-Glyceraldehyde + NAD+ + H2O <=> D-Glycerate + NADH + H+ (R01752, EC 1.2.1.3). Catalysed by aldehyde dehydrogenase (NAD+): H2O77_07070, H2O77_10600.
CDP-diacylglycerol <=> Phosphatidylserine. CDP-diacylglycerol + L-Serine <=> CMP + Phosphatidylserine (R01800, EC 2.7.8.8). Catalysed by CDP-diacylglycerol---serine O-phosphatidyltransferase: pssA (H2O77_16535).
Phosphatidylserine <=> Phosphatidylethanolamine. Phosphatidylserine <=> Phosphatidylethanolamine + CO2 (R02055, EC 4.1.1.65). Catalysed by phosphatidylserine decarboxylase: psd (H2O77_05535).
Phosphatidate <=> CDP-diacylglycerol. CTP + Phosphatidate <=> Diphosphate + CDP-diacylglycerol (R01799, EC 2.7.7.41). Catalysed by phosphatidate cytidylyltransferase: H2O77_15965.
Phosphatidate <=> 1-Acyl-sn-glycerol 3-phosphate. Phosphatidate + CoA <=> 1-Acyl-sn-glycerol 3-phosphate + Acyl-CoA (R02241, EC 2.3.1.51). Catalysed by 1-acyl-sn-glycerol-3-phosphate acyltransferase: H2O77_16825.
1,2-Diacyl-sn-glycerol <=> Phosphatidate. ATP + 1,2-Diacyl-sn-glycerol <=> ADP + Phosphatidate (R02240, EC 2.7.1.107). Catalysed by diacylglycerol kinase (ATP): H2O77_15500.
Phosphatidylcholine <=> (9Z,12Z,15Z)-Octadecatrienoic acid. Phosphatidylcholine + H2O <=> 1-Acyl-sn-glycero-3-phosphocholine + (9Z,12Z,15Z)-Octadecatrienoic acid (R07859, EC 3.1.1.4). Catalysed by phospholipase A1/A2: H2O77_14175.
Phosphatidylcholine <=> (9Z,12Z,15Z)-Octadecatrienoic acid. Phosphatidylcholine + H2O <=> 2-Acyl-sn-glycero-3-phosphocholine + (9Z,12Z,15Z)-Octadecatrienoic acid (R07860, EC 3.1.1.32). Catalysed by phospholipase A1/A2: H2O77_14175.
Phosphatidylethanolamine <=> Phosphatidyl-N-methylethanolamine. S-Adenosyl-L-methionine + Phosphatidylethanolamine <=> S-Adenosyl-L-homocysteine + Phosphatidyl-N-methylethanolamine (R02056, EC 2.1.1.17). Catalysed by phosphatidylethanolamine/phosphatidyl-N-methylethanolamine N-methyltransferase: H2O77_15135.
Phosphatidyl-N-methylethanolamine <=> Phosphatidyl-N-dimethylethanolamine. S-Adenosyl-L-methionine + Phosphatidyl-N-methylethanolamine <=> S-Adenosyl-L-homocysteine + Phosphatidyl-N-dimethylethanolamine (R03424, EC 2.1.1.71). Catalysed by phosphatidylethanolamine/phosphatidyl-N-methylethanolamine N-methyltransferase: H2O77_15135.
Phosphatidyl-N-dimethylethanolamine <=> Phosphatidylcholine. S-Adenosyl-L-methionine + Phosphatidyl-N-dimethylethanolamine <=> S-Adenosyl-L-homocysteine + Phosphatidylcholine (R01320, EC 2.1.1.71). Catalysed by phosphatidylethanolamine/phosphatidyl-N-methylethanolamine N-methyltransferase: H2O77_15135.

This pathway is Biosynthesis of secondary metabolites - Cobetia sp. 4B.
KEGG pathway cobb01110
